One subsystem of Path2Models BMID000000141016, a genome-scale metabolic model of Thermodesulfobacterium sp. (strain OPB45): 12 reactions and 12 genes.
The model assigns no subsystems; reactions are grouped by the KEGG pathway of their KEGG reaction, so a group may be only a fragment of its pathway. Arrows are two-way because the pipeline did not curate directions.

1. 3-Phospho-D-glycerate:NAD+ 2-oxidoreductase, EC 1.1.1.95
   H(+) + NADH(2-) + 3-phospho-hydroxypyruvate <=> 3-phospho-D-glycerate + NAD(+)  (intracellular)
   Genes: TOPB45_0023

2. 2-Phospho-D-glycerate 2,3-phosphomutase, EC 5.4.2.1, 5.4.2.4
   3-phospho-D-glycerate <=> 2-phospho-D-glycerate  (intracellular)
   Genes: TOPB45_0850 or TOPB45_1613

3. L-Homoserine:NAD+ oxidoreductase, EC 1.1.1.3
   H(+) + NADH(2-) + L-aspartate 4-semialdehyde <=> L-homoserine zwitterion + NAD(+)  (intracellular)
   Genes: TOPB45_0986

4. L-homoserine:NADP+ oxidoreductase, EC 1.1.1.3
   H(+) + L-aspartate 4-semialdehyde + NADPH <=> L-homoserine zwitterion + NADP(+)  (intracellular)
   Genes: TOPB45_0986

5. L-Aspartate-4-semialdehyde:NADP+ oxidoreductase (phosphorylating), EC 1.2.1.11
   H(+) + 4-phosphonato-L-aspartic acid(2-) + NADPH <=> L-aspartate 4-semialdehyde + NADP(+) + phosphate  (intracellular)
   Genes: TOPB45_1152

6. ATP:L-aspartate 4-phosphotransferase, EC 2.7.2.4
   ATP + L-aspartate(1-) <=> 4-phosphonato-L-aspartic acid(2-) + ADP  (intracellular)
   Genes: TOPB45_0724

7. O-phospho-L-homoserine phosphate-lyase (adding water;L-threonine-forming), EC 4.2.3.1, 4.2.99.2
   O-phosphonato-L-homoserine(2-) + H2O <=> L-threonine zwitterion + phosphate  (intracellular)
   Genes: TOPB45_1556

8. CDP-diacylglycerol:L-serine 3-phosphatidyltransferase, EC 2.7.8.8
   H(+) + CMP + 3-sn-phosphatidyl-L-serine <=> a CDP-diacylglycerol + L-serine  (intracellular)
   Genes: TOPB45_1170

9. 5,10-Methylenetetrahydrofolate:glycine hydroxymethyltransferase, EC 2.1.2.1
   (6R)-5,10-methylenetetrahydrofolate + H2O + glycine <=> L-serine + (6S)-5,6,7,8-tetrahydrofolate  (intracellular)
   Genes: TOPB45_0743

10. L-serine hydro-lyase [adding 1-C-(indol-3-yl)glycerol 3-phosphate; L-tryptophan and glyceraldehyde-3-phosphate-forming], EC 4.2.1.20
   H2O + D-glyceraldehyde 3-phosphate + L-tryptophan zwitterion <=> L-serine + (1S,2R)-1-C-(indol-3-yl)glycerol 3-phosphate(2-)  (intracellular)
   Genes: TOPB45_0449 or TOPB45_0450 or TOPB45_1251

11. L-Serine:glyoxylate aminotransferase, EC 2.6.1.45
   L-serine + glyoxylate <=> glycine + 3-hydroxypyruvate  (intracellular)
   Genes: TOPB45_0743

12. S-aminomethyldihydrolipoylprotein:(6S)-tetrahydrofolate aminomethyltransferase (ammonia-forming), EC 2.1.2.10
   NH4(+) + dihydrolipoylprotein + (6R)-5,10-methylenetetrahydrofolate <=> (6S)-5,6,7,8-tetrahydrofolate + S(8)-aminomethyldihydrolipoylprotein  (intracellular)
   Genes: TOPB45_0743

Genes: TOPB45_0850, TOPB45_1613, TOPB45_0023, TOPB45_0724, TOPB45_0743, TOPB45_1556, TOPB45_1152, TOPB45_0986, TOPB45_1170, TOPB45_0449, TOPB45_0450, TOPB45_1251

Subsystem: Glycine, serine and threonine metabolism